Lactobacillus plantarum strain CIF17A4 (Tjmoutinho/Lactobacillus): Drug metabolism - cytochrome P450
Organism: Lactiplantibacillus plantarum
3 reactions and 5 genes.
The model file names no subsystems; reactions are grouped by the subsystem or pathway that their identifiers have in BiGG, VMH, KEGG or MetaCyc, so a group may be only a fragment of its pathway.

- NAD + 4-Hydroxy-5-phenyltetrahydro-1,3-oxazin-2-one <=> NADH + H+ + 5-Phenyl-1,3-oxazinane-2,4-dione in the cytosol. 4-hydroxy-5-phenyltetrahydro-1,3-oxazin-2-one:NAD+ oxidoreductase (EC 1.1.1.1), encoded by 1590_._342_._peg_._1392 or 1590_._342_._peg_._2161 or 1590_._342_._peg_._2653 or 1590_._342_._peg_._285 or 1590_._342_._peg_._382.
- NADH + H+ + Aldophosphamide <=> NAD + Alcophosphamide in the cytosol. alcophosphamide:NAD+ oxidoreductase (EC 1.1.1.1), encoded by 1590_._342_._peg_._1392 or 1590_._342_._peg_._2161 or 1590_._342_._peg_._2653 or 1590_._342_._peg_._285 or 1590_._342_._peg_._382.
- NAD + 2-Phenyl-1,3-propanediol monocarbamate <=> NADH + H+ + 3-Carbamoyl-2-phenylpropionaldehyde in the cytosol. 2-phenyl-1,3-propanediol monocarbamate:NAD+ oxidoreductase (EC 1.1.1.1), encoded by 1590_._342_._peg_._1392 or 1590_._342_._peg_._2161 or 1590_._342_._peg_._2653 or 1590_._342_._peg_._285 or 1590_._342_._peg_._382.

Genes: 1590_._342_._peg_._1392, 1590_._342_._peg_._2161, 1590_._342_._peg_._2653, 1590_._342_._peg_._285, 1590_._342_._peg_._382